Oxidative Phosphorylation in Corynebacterium kutscheri
Subsystem of KBase model GCF_000980835.1, a genome-scale metabolic model of Corynebacterium kutscheri. It holds 8 reactions and 11 genes.
The model file names no subsystems; reactions are grouped by the subsystem or pathway that their identifiers have in BiGG, VMH, KEGG or MetaCyc, so a group may be only a fragment of its pathway.

1. succinate dehyrdogenase
   FADH2 + Ubiquinone-8 => FAD + H+ + Ubiquinol-8  (cytosol)
   Genes: UL82_RS01100 and UL82_RS01095

2. quinone reductase, EC 1.6.5.2, 1.6.5.3
   NADH + H+ + 2-Demethylmenaquinone 8 => NAD + 2-Demethylmenaquinol 8  (cytosol)
   Genes: UL82_RS04910 and UL82_RS00250

3. lactate oxidation, EC 1.1.2.3
   L-Lactate + Ubiquinone-8 => Pyruvate + Ubiquinol-8  (cytosol)
   Genes: UL82_RS09865

4. Nitrate reductase (Ubiquinol-8), EC 1.7.99.4
   2 H+ [cytosol] + Nitrate [cytosol] + Ubiquinol-8 [cytosol] => H2O [cytosol] + 2 H+ [extracellular space] + Nitrite [cytosol] + Ubiquinone-8 [cytosol]
   Genes: UL82_RS10320 and UL82_RS10315 and UL82_RS10325

5. Nitrate reductase (Menaquinol-8)
   2 H+ [cytosol] + Nitrate [cytosol] + Menaquinol 8 [cytosol] <=> H2O [cytosol] + 2 H+ [extracellular space] + Nitrite [cytosol] + Menaquinone 8 [cytosol]
   Genes: UL82_RS10320 and UL82_RS10315 and UL82_RS10325

6. NADH dehydrogenase (menaquinone-8 & 0 protons), EC 1.6.5.3
   NADH + H+ + Menaquinone 8 => NAD + Menaquinol 8  (cytosol)
   Genes: UL82_RS04910 and UL82_RS00250

7. cytochrome oxidase bd (menaquinol-8: 2 protons)
   0.5 O2 [cytosol] + 2 H+ [cytosol] + Menaquinol 8 [cytosol] => H2O [cytosol] + 2 H+ [extracellular space] + Menaquinone 8 [cytosol]
   Genes: UL82_RS06970 or UL82_RS06975 or UL82_RS01090

8. L-Lactate dehydrogenase (menaquinone), EC 1.1.2.3
   L-Lactate + Menaquinone 8 => Pyruvate + Menaquinol 8  (cytosol)
   Genes: UL82_RS09865